A KEGG organism pathway
Organism: Natronorubrum bangense (Prokaryotes > Archaea > Methanobacteriota > Natronorubrum)
Projected from a reference pathway through KEGG orthologs, so not all of it need apply to this organism.

Reactions:
* 2-Oxo-2,3-dihydrofuran-5-acetate => 3-Oxoadipate. 2-Oxo-2,3-dihydrofuran-5-acetate + H2O <=> 3-Oxoadipate (R02991, EC 3.1.1.24). Catalysed by 3-oxoadipate enol-lactonase: DV706_07025.
* 2-Carboxy-2,5-dihydro-5-oxofuran-2-acetate => 2-Oxo-2,3-dihydrofuran-5-acetate. 2-Carboxy-2,5-dihydro-5-oxofuran-2-acetate <=> 2-Oxo-2,3-dihydrofuran-5-acetate + CO2 (R03470, EC 4.1.1.44). Catalysed by 4-carboxymuconolactone decarboxylase: DV706_17555.

This pathway is Degradation of aromatic compounds - Natronorubrum bangense.
KEGG pathway nbg01220
Class: Pathway map
